One subsystem of The Consensus Genome-Scale Metabolic Model of Yeast (hongzhonglu/digital_cell_course), a genome-scale metabolic model of Saccharomyces cerevisiae S288C: 25 reactions and 14 genes.

- H+ + S-adenosyl-L-methionine => CO2 + S-adenosylmethioninamine in the cytoplasm. adenosylmethionine decarboxylase (EC 4.1.1.50), encoded by SPE2 [YOL052C]. PMID 3087344.
- putrescine + S-adenosylmethioninamine => 5'-S-methyl-5'-thioadenosine + H+ + spermidine in the cytoplasm. spermidine synthase (EC 2.5.1.16), encoded by SPE3 [YPR069C].
- H2O [cytoplasm] + spermidine [cytoplasm] + ubiquinone-6 [mitochondrion] => 4-aminobutanal [cytoplasm] + trimethylenediamine [cytoplasm] + ubiquinol-6 [mitochondrion]. deoxyhypusine synthase, cytosolic/mitochondrial (EC 2.5.1.46), encoded by DYS1 [YHR068W].
- S-adenosylmethioninamine + spermidine => 5'-S-methyl-5'-thioadenosine + H+ + spermine in the cytoplasm. spermine synthase (EC 2.5.1.22), encoded by SPE4 [YLR146C].
- H2O + oxygen + spermine => 3-aminopropanal + hydrogen peroxide + spermidine in the cytoplasm. poylamine oxidase (EC 1.5.3.17), encoded by FMS1 [YMR020W]. PMID 12670477.
- acetyl-CoA + spermidine => CoA + H+ + N(1)-acetylspermidine in the cytoplasm. spermidine acetyltransferase, no gene assigned.
- H2O + N(1)-acetylspermidine + oxygen => 3-aminopropanal + hydrogen peroxide + N-acetylputrescine in the cytoplasm. polyamine oxidase (EC 1.5.3.17), encoded by FMS1 [YMR020W]. PMID 12670477.
- acetyl-CoA + spermine => CoA + H+ + N(1)-acetylspermine in the cytoplasm. diamine transaminase, encoded by PAA1 [YDR071C].
- H2O + N(1)-acetylspermine + oxygen => 3-aminopropanal + hydrogen peroxide + N(1)-acetylspermidine in the cytoplasm. poylamine oxidase (EC 1.5.3.17), encoded by FMS1 [YMR020W]. PMID 12670477.
- 4-aminobutanal + H2O + NAD => gamma-aminobutyrate + 2 H+ + NADH in the mitochondrion. Aminobutyraldehyde dehydrogenase (EC 1.2.1.5), encoded by ALD4 [YOR374W].
- 1-pyrroline-3-hydroxy-5-carboxylic acid + 2 H2O + NAD <=> erythro-4-hydroxy-L-glutamic acid + H+ + NADH in the mitochondrion. L-1-pyrroline-3-hydroxy-5-carboxylate dehydrogenase (EC 1.2.1.88), encoded by PUT2 [YHR037W].
- H2O + L-4-hydroxyglutamic semialdehyde + NAD <=> erythro-4-hydroxy-L-glutamic acid + 2 H+ + NADH in the mitochondrion. L-4-hydroxyglutamate semialdehyde dehydrogenase (EC 1.2.1.88), encoded by PUT2 [YHR037W].
- 2-oxoglutarate + erythro-4-hydroxy-L-glutamic acid => 4-hydroxy-2-oxoglutarate + L-glutamate in the mitochondrion. L-erythro-4-hydroxyglutamate:2-oxoglutarate aminotransferase (EC 2.6.1.1), encoded by AAT1 [YKL106W].
- 2-oxoglutarate + erythro-4-hydroxy-L-glutamic acid => 4-hydroxy-2-oxoglutarate + L-glutamate in the cytoplasm. L-erythro-4-hydroxyglutamate:2-oxoglutarate aminotransferase (EC 2.6.1.1), encoded by AAT2 [YLR027C].
- ATP + L-glutamate => ADP + L-gamma-glutamyl phosphate in the cytoplasm. glutamate 5-kinase (EC 2.7.2.11), encoded by PRO1 [YDR300C].
- H+ + L-gamma-glutamyl phosphate + NADPH => L-glutamic 5-semialdehyde + NADP(+) + phosphate in the cytoplasm. glutamate-5-semialdehyde dehydrogenase (EC 1.2.1.41), encoded by PRO2 [YOR323C].
- L-glutamic 5-semialdehyde <=> 1-pyrroline-5-carboxylate + H+ + H2O in the cytoplasm. L-glutamate 5-semialdehyde dehydratase, no gene assigned.
- 1-pyrroline-5-carboxylate + 2 H+ + NADPH => L-proline + NADP(+) in the cytoplasm. pyrroline-5-carboxylate reductase (EC 1.5.1.2), encoded by PRO3 [YER023W].
- 2-oxoglutarate + erythro-4-hydroxy-L-glutamic acid => 4-hydroxy-2-oxoglutarate + L-glutamate in the peroxisome. L-erythro-4-hydroxyglutamate:2-oxoglutarate aminotransferase (EC 2.6.1.1), encoded by AAT2 [YLR027C].
- H+ + ornithine => CO2 + putrescine in the cytoplasm. ornithine decarboxylase (EC 4.1.1.17), encoded by SPE1 [YKL184W].
- 1-pyrroline-3-hydroxy-5-carboxylic acid + H+ + H2O => L-4-hydroxyglutamic semialdehyde in the mitochondrion. L-1-pyrroline-3-hydroxy-5-carboxylate spontaneous conversion to L-4-hydroxyglutamate semialdehyde, no gene assigned.
- N-phosphocreatine => phosphate + creatinine in the cytoplasm. R07420, no gene assigned. added after the Biolog update (PR #149); seed:rxn05129;N-phosphocreatine_P Source
- ADP + H+ + N(omega)-phospho-L-arginine <=> ATP + L-arginine in the cytoplasm. ATP:L-arginine Nomega-phosphotransferase (EC 2.7.3.3), no gene assigned. added after the Biolog update (PR #149); rhea:22940;N(omega)-phospho-L-arginine_P Source
- 1-pyrroline-3-hydroxy-5-carboxylic acid + 2 H+ + NADPH => NADP(+) + trans-4-hydroxy-L-proline in the cytoplasm. L-hydroxyproline reductase (NADP) (EC 1.5.1.2), encoded by PRO3 [YER023W].
- NAD + trans-4-hydroxy-L-proline <=> 1-pyrroline-3-hydroxy-5-carboxylic acid + 2 H+ + NADH in the cytoplasm. trans-4-hydroxy-L-proline dehydrogenase (EC 1.5.1.2), encoded by PRO3 [YER023W]. New rxns from databases curation (PR #304)

Genes: SPE2, ALD4, DYS1, PRO1, PRO2, PUT2, AAT2, AAT1, PRO3, SPE1, FMS1, SPE3, SPE4, PAA1

Subsystem: Arginine and proline metabolism